Riboflavin metabolism in Gardnerella vaginalis
Subsystem of 2702.466 (emmamglass/bacterialvaginosis_interactions), a genome-scale metabolic model of Gardnerella vaginalis. It holds 4 reactions and 3 genes.
The model file names no subsystems; reactions are grouped by the subsystem or pathway that their identifiers have in BiGG, VMH, KEGG or MetaCyc, so a group may be only a fragment of its pathway.
Identifiers like gvg:HMPREF0421_20346 are KEGG genes, often of other species, which seem to stand in for this genome's matching genes.

reaction | equation | compartment | EC | gene rule | PMID
rxn32424_c: ATP:riboflavin 5'-phosphotransferase | Riboflavin + ATP <-> FMN + ADP | cytosol | 2.7.1.26 | gvg:HMPREF0421_20346 or sbr:SY1_23010 | -
rxn33129_c: ATP:FMN adenylyltransferase | ATP + FMN -> FAD + PPi | cytosol | 2.7.7.2 | gvg:HMPREF0421_20346 or sbr:SY1_23010 | -
rxn31834_c: 5-amino-6-(5-phosphoribitylamino)uracil phosphatase | 5-Amino-6--5-phosphoribitylaminouracil + H2O -> 4--1-D-Ribitylamino-5-aminouracil + Phosphate | cytosol | 3.1.3.-, 3.1.3.104 | fpei:C4N17_02790 | -
rxn00121_c: FAD nucleotidohydrolase | FAD + H2O -> FMN + AMP + 2 H+ | cytosol | 3.6.1.18, 3.6.1.9 | - | -

Genes: gvg:HMPREF0421_20346, sbr:SY1_23010, fpei:C4N17_02790